De Novo Triacylglycerol Biosynthesis TG(22:0/18:2(9Z,12Z)/20:4(5Z,8Z,11Z,14Z)) (SMP0019820, PW020695)

Organism: Homo sapiens
Category: Metabolic

Description:
A triglyceride (TG, triacylglycerol, TAG, or triacylglyceride) is an ester derived from glycerol and three fatty acids. Triglycerides are the main constituents of body fat in humans and other animals, as well as vegetable fat. They are also present in the blood to enable the bidirectional transference of adipose fat and blood glucose from the liver, and are a major component of human skin oils. (Wikipedia) De novo biosynthesis of triglycerides is also known as the phosphatidic acid pathway, and it is mainly associated with the liver and adipose tissue. All membrane-localized enzymes are coloured dark green in the image. First, dihydroxyacetone phosphate (or glycerone phosphate) from glycolysis is used by the cytosolic enzyme glycerol-3-phosphate dehydrogenase [NAD(+)] to synthesize sn-glycerol 3-phosphate. Second, the mitochondrial outer membrane enzyme glycerol-3-phosphate acyltransferase esterifies an acyl-group to the sn-1 position of sn-glycerol 3-phosphate to form 1-acyl-sn-glycerol 3-phosphate (lysophosphatidic acid or LPA). The next three steps are localized to the endoplasmic reticulum membrane. The enzyme 1-acyl-sn-glycerol-3-phosphate acyltransferase converts LPA into phosphatidic acid (1,2-diacyl-sn-glycerol 3-phosphate) by esterifying an acyl-group to the sn-2 position of the glycerol backbone. Next, magnesium-dependent phosphatidate phosphatase catalyzes the conversion of phosphatidic acid into diacylglycerol. Last, the enzyme diacylglycerol O-acyltransferase synthesizes triacylglycerol from diacylglycerol and a fatty acyl-CoA.

Reactions:
1. NADH + Dihydroxyacetone phosphate + Hydrogen Ion => NAD + Glycerol 3-phosphate; enzyme: Glycerol-3-phosphate dehydrogenase [NAD(+)], cytoplasmic (GPD1)
2. Docosanoyl-CoA + Glycerol 3-phosphate => Coenzyme A + LPA(22:0/0:0); enzyme: Glycerol-3-phosphate acyltransferase 1, mitochondrial (GPAM)
3. Linoleoyl-CoA + LPA(22:0/0:0) => Coenzyme A + PA(22:0/18:2(9Z,12Z)); enzyme: 1-acyl-sn-glycerol-3-phosphate acyltransferase alpha (AGPAT1)
4. PA(22:0/18:2(9Z,12Z)) + Water => Phosphate + DG(22:0/18:2(9Z,12Z)/0:0); enzyme: Phosphatidate phosphatase LPIN1 (LPIN1)
5. Arachidonyl-CoA + DG(22:0/18:2(9Z,12Z)/0:0) => Coenzyme A + TG(22:0/18:2(9Z,12Z)/20:4(5Z,8Z,11Z,14Z)); enzyme: Diacylglycerol O-acyltransferase 1 (DGAT1)

Linked pathways:
Glycolysis via Dihydroxyacetone phosphate

Proteins:
Glycerol-3-phosphate acyltransferase 1, mitochondrial (GPAM, Q9HCL2); Glycerol-3-phosphate dehydrogenase [NAD(+)], cytoplasmic (GPD1, P21695); 1-acyl-sn-glycerol-3-phosphate acyltransferase alpha (AGPAT1, Q99943); Diacylglycerol O-acyltransferase 1 (DGAT1, O75907); Phosphatidate phosphatase LPIN1 (LPIN1, Q14693)

Metabolites:
Arachidonyl-CoA; Coenzyme A; DG(22:0/18:2(9Z,12Z)/0:0); Dihydroxyacetone phosphate; Docosanoyl-CoA; Glycerol 3-phosphate; Hydrogen Ion; LPA(22:0/0:0); Linoleoyl-CoA; NAD; NADH; PA(22:0/18:2(9Z,12Z)); Phosphate; TG(22:0/18:2(9Z,12Z)/20:4(5Z,8Z,11Z,14Z)); Water

References:
PMID 18238778, PMID 21873652, PMID 16214399, PMID 8944226, PMID 24549054, PMID 7772607, PMID 14702039, PMID 17974005